Cardiolipin Biosynthesis CL(16:0/16:0/18:1(11Z)/20:1(11Z)) (SMP0098274, PW099297)

Organism: Drosophila melanogaster
Category: Metabolic

Description
Cardiolipin (CL) is an important component of the inner mitochondrial membrane where it constitutes about 20% of the total lipid composition. It is essential for the optimal function of numerous enzymes that are involved in mitochondrial energy metabolism (Wikipedia). Cardiolipin biosynthesis occurs mainly in the mitochondria, but there also exists an alternative synthesis route for CDP-diacylglycerol that takes place in the endoplasmic reticulum. This second route may supplement this pathway. All membrane-localized enzymes are coloured dark green in the image. First, dihydroxyacetone phosphate (or glycerone phosphate) from glycolysis is used by the cytosolic enzyme glycerol-3-phosphate dehydrogenase [NAD(+)] to synthesize sn-glycerol 3-phosphate. Second, the mitochondrial outer membrane enzyme glycerol-3-phosphate acyltransferase esterifies an acyl-group to the sn-1 position of sn-glycerol 3-phosphate to form 1-acyl-sn-glycerol 3-phosphate (lysophosphatidic acid or LPA). Third, the enzyme 1-acyl-sn-glycerol-3-phosphate acyltransferase converts LPA into phosphatidic acid (PA or 1,2-diacyl-sn-glycerol 3-phosphate) by esterifying an acyl-group to the sn-2 position of the glycerol backbone. PA is then transferred to the inner mitochondrial membrane to continue cardiolipin synthesis. Fourth, magnesium-dependent phosphatidate cytidylyltransferase catalyzes the conversion of PA into CDP-diacylglycerol. Fifth, CDP-diacylglycerol--glycerol-3-phosphate 3-phosphatidyltransferase synthesizes phosphatidylglycerophosphate (PGP). Sixth, phosphatidylglycerophosphatase and protein-tyrosine phosphatase dephosphorylates PGP to form phosphatidylglycerol (PG). Last, cardiolipin synthase catalyzes the synthesis of cardiolipin by transferring a phosphatidyl group from a second CDP-diacylglycerol to PG. It requires a divalent metal cation cofactor.

Proteins
Phosphatidate cytidylyltransferase (CdsA-RA, B6IDT4); BcDNA.GH07066 (mino, Q9Y137); 1-acyl-sn-glycerol-3-phosphate acyltransferase (Agpat1, Q9VYJ4); Glycerol-3-phosphate dehydrogenase [NAD(+)], cytoplasmic (Gpdh, Q9VML0); CDP-diacylglycerol--glycerol-3-phosphate 3-phosphatidyltransferase (PL D, Q9VE36); Phosphatidylglycerophosphatase and protein-tyrosine phosphatase 1 (PTPMT1, Q9VCI6); Probable cardiolipin synthase (CMP-forming) (CLS, Q9VBN4)

Metabolites
CDP-DG(16:0/16:0); CDP-DG(18:1(11Z)/20:1(11Z)); CL(16:0/16:0/18:1(11Z)/20:1(11Z)); Coenzyme A; Cytidine monophosphate; Cytidine triphosphate; Dihydroxyacetone phosphate; Glycerol 3-phosphate; Hydrogen Ion; LPA(16:0/0:0); NAD; NADH; PA(16:0/16:0); PG(16:0/16:0); PGP(16:0/16:0); Palmityl-CoA; Phosphate; Pyrophosphate; Water

Steps
1. NADH + Dihydroxyacetone phosphate + Hydrogen Ion => NAD + Glycerol 3-phosphate; catalysed by Glycerol-3-phosphate dehydrogenase [NAD(+)], cytoplasmic (Gpdh)
2. Palmityl-CoA + Glycerol 3-phosphate => Coenzyme A + LPA(16:0/0:0); catalysed by BcDNA.GH07066 (mino)
3. Palmityl-CoA + LPA(16:0/0:0) => Coenzyme A + PA(16:0/16:0); catalysed by 1-acyl-sn-glycerol-3-phosphate acyltransferase (Agpat1)
4. Transport: PA(16:0/16:0) [Mitochondrial Outer Membrane] => PA(16:0/16:0) [Mitochondrial Inner Membrane]
5. Cytidine triphosphate + PA(16:0/16:0) => Pyrophosphate + CDP-DG(16:0/16:0); catalysed by Phosphatidate cytidylyltransferase (CdsA-RA); EC 2.7.7.41
6. Glycerol 3-phosphate + CDP-DG(16:0/16:0) => Cytidine monophosphate + PGP(16:0/16:0); catalysed by CDP-diacylglycerol--glycerol-3-phosphate 3-phosphatidyltransferase (PL D); EC 2.7.8.5
7. Water + PGP(16:0/16:0) => PG(16:0/16:0) + Phosphate; catalysed by Phosphatidylglycerophosphatase and protein-tyrosine phosphatase 1 (PTPMT1)
8. PG(16:0/16:0) + CDP-DG(18:1(11Z)/20:1(11Z)) => Cytidine monophosphate + CL(16:0/16:0/18:1(11Z)/20:1(11Z)); catalysed by Probable cardiolipin synthase (CMP-forming) (CLS)

Linked pathways
Glycolysis via Dihydroxyacetone phosphate